Histidine metabolism in an organism or community that the file does not name
Subsystem of SRR9275468.asm1 (Gibbons-Lab/2021_microbiome_course_data), a genome-scale metabolic model of an organism or community that the file does not name. It holds 18 reactions and 18 genes.
The model file names no subsystems; reactions are grouped by the subsystem or pathway that their identifiers have in BiGG, VMH, KEGG or MetaCyc, so a group may be only a fragment of its pathway.

- N-Formyl-L-glutamate + H2O -> Formate + L-Glutamate + H+ in the cytosol. N-Formyl-L-glutamate amidohydrolase (EC 3.5.1.68), no gene assigned. Rhea 12476, 12477; KEGG R00525; MetaNetX MNXR101945.
- L-Glutamate + 3-(Imidazol-4-yl)-2-oxopropyl phosphate -> 2-Oxoglutarate + L-Histidinol phosphate in the cytosol. Histidinol-phosphate transaminase (EC 2.6.1.9), encoded by k79_135_19 or k79_312_4 or k79_361_29 or (k79_312_4 and k79_61_28) or (k79_361_29 and k79_61_28). Rhea 23744, 23745; KEGG R03243; MetaNetX MNXR95852.
- H2O + L-Histidinol phosphate -> L-Histidinol + Phosphate in the cytosol. Histidinol-phosphatase (EC 3.1.3.15), encoded by k79_135_20 or k79_305_21 or k79_361_23. Rhea 14465, 14466; KEGG R03013; MetaNetX MNXR100642.
- H2O + L-Histidinol + 2 NAD+ -> 3 H+ + L-Histidine + 2 NADH in the cytosol. Histidinol dehydrogenase, cytosol (EC 1.1.1.23), encoded by k79_135_18. Rhea 20641, 20642; KEGG R01158; MetaNetX MNXR100587.
- L-Histidine -> Ammonium + Urocanate in the cytosol. Histidase r (EC 4.3.1.3), encoded by k79_170_57. Rhea 21232, 21233; KEGG R01168; MetaNetX MNXR100639.
- H2O + Urocanate -> 4-Imidazolone-5-propanoate in the cytosol. Urocanase (EC 4.2.1.49), encoded by k79_170_53. Rhea 13101, 13102; KEGG R02914; MetaNetX MNXR105150.
- 4-Imidazolone-5-propanoate + H2O -> N-Formimidoyl-L-glutamate in the cytosol. Imidazolonepropionase (EC 3.5.2.7), encoded by k79_170_55. Rhea 23660, 23661; KEGG R02288; MetaNetX MNXR100896.
- N-Formimidoyl-L-glutamate + 5,6,7,8-Tetrahydrofolate -> 5-Formiminotetrahydrofolate + L-Glutamate in the cytosol. Formimidoyltransferase cyclodeaminase (EC 2.1.2.5, 4.3.1.4), encoded by k79_170_54. Rhea 15097, 15098; KEGG R02287; MetaNetX MNXR100281.
- H2O + L-Histidinol + 2 NAD+ -> 3 H+ + L-Histidine + 2 NADH in the cytosol. Histidinol dehydrogenase (EC 1.1.1.23), encoded by k79_135_18. Rhea 20641, 20642; KEGG R01158; MetaNetX MNXR100587.
- L-Histidinol + NAD+ <-> H+ + L-histidinal + NADH in the cytosol. Histidinol dehydrogenase step (Histidinal forming), encoded by k79_135_18.
- H2O + L-histidinal + NAD+ -> 2 H+ + L-Histidine + NADH in the cytosol. Histidinol dehydrogenase (histidine forming), encoded by k79_135_18.
- ATP + Alpha-D-Ribose 5-phosphate <-> AMP + H+ + 5-Phospho-alpha-D-ribose 1-diphosphate in the cytosol. Phosphoribosylpyrophosphate synthetase (EC 2.7.6.1), encoded by k79_376_5. MetaNetX MNXR103215.
- ATP + 5-Phospho-alpha-D-ribose 1-diphosphate -> Diphosphate + 1-(5-Phosphoribosyl)-ATP in the cytosol. ATP phosphoribosyltransferase (EC 2.4.2.17), encoded by k79_135_17. Rhea 18473, 18474; KEGG R01071; MetaNetX MNXR96132.
- H2O + 1-(5-Phosphoribosyl)-ATP -> H+ + Diphosphate + 1-(5-Phosphoribosyl)-AMP in the cytosol. Phosphoribosyl-ATP pyrophosphatase (EC 3.6.1.31), encoded by k79_135_18 or k79_400_39 or k79_61_25. Rhea 22828, 22829; KEGG R04035; MetaNetX MNXR103155.
- H2O + 1-(5-Phosphoribosyl)-AMP -> 1-(5-Phosphoribosyl)-5-[(5-phosphoribosylamino)methylideneamino]imidazole-4-carboxamide in the cytosol. Phosphoribosyl-AMP cyclohydrolase (EC 3.5.4.19), encoded by k79_135_18 or k79_61_25. Rhea 20049, 20050; KEGG R04037; MetaNetX MNXR103154.
- 1-(5-Phosphoribosyl)-5-[(5-phosphoribosylamino)methylideneamino]imidazole-4-carboxamide <-> 5-[(5-phospho-1-deoxyribulos-1-ylamino)methylideneamino]-1-(5-phosphoribosyl)imidazole-4-carboxamide in the cytosol. 1-(5-phosphoribosyl)-5-[(5-phosphoribosylamino)methylideneamino)imidazole-4-carboxamide isomerase (EC 5.3.1.16), encoded by k79_61_26 or k79_61_27. Rhea 15469, 15470; KEGG R04640; MetaNetX MNXR103169.
- L-Glutamine + 5-[(5-phospho-1-deoxyribulos-1-ylamino)methylideneamino]-1-(5-phosphoribosyl)imidazole-4-carboxamide -> 5-Amino-1-(5-Phospho-D-ribosyl)imidazole-4-carboxamide + D-erythro-1-(Imidazol-4-yl)glycerol 3-phosphate + L-Glutamate + H+ in the cytosol. Imidazole-glycerol-3-phosphate synthase (EC 2.4.2.-, 4.1.3.-), encoded by k79_61_26 or k79_61_28 or (k79_61_26 and k79_61_28). Rhea 24793, 24794; KEGG R04558; MetaNetX MNXR100811.
- D-erythro-1-(Imidazol-4-yl)glycerol 3-phosphate -> H2O + 3-(Imidazol-4-yl)-2-oxopropyl phosphate in the cytosol. Imidazoleglycerol-phosphate dehydratase (EC 4.2.1.19), encoded by k79_135_20. Rhea 11040, 11041; KEGG R03457; MetaNetX MNXR100813.

Genes: k79_135_17, k79_170_54, k79_135_18, k79_170_57, k79_135_20, k79_305_21, k79_361_23, k79_135_19, k79_312_4, k79_361_29, k79_61_28, k79_61_26, k79_170_55, k79_61_25, k79_400_39, k79_61_27, k79_376_5, k79_170_53